Phenylalanine, tyrosine and tryptophan biosynthesis in Yarrowia lipolytica CLIB122
Subsystem of iYali4_cobra (edkerk/YarrowiaLipolytica-GEM), a genome-scale metabolic model of Yarrowia lipolytica CLIB122. It holds 26 reactions and 17 genes.

1. 2-deoxy-D-arabino-heptulosonate 7-phosphate synthetase (20), EC 2.5.1.54
   H2O + D-erythrose 4-phosphate + phosphoenolpyruvate → 7-phospho-2-dehydro-3-deoxy-D-arabino-heptonic acid + phosphate  (mitochondrion)
   Genes: YALI0B20020g or YALI0C06952g Closed in the default model.

2. 3-deoxy-D-arabino-heptulosonate 7-phosphate synthetase (42), EC 2.5.1.54
   H2O + D-erythrose 4-phosphate + phosphoenolpyruvate → phosphate + 7-phospho-2-dehydro-3-deoxy-D-arabino-heptonic acid  (cytoplasm)
   Genes: YALI0B20020g or YALI0C06952g

3. 3-dehydroquinate synthase (40), EC 4.2.3.4
   7-phospho-2-dehydro-3-deoxy-D-arabino-heptonic acid → phosphate + 3-dehydroquinate  (cytoplasm)
   Genes: YALI0F12639g

4. 3-dehydroquinate dehydratase (39), EC 4.2.1.10
   3-dehydroquinate → H2O + 3-dehydroshikimate  (cytoplasm)
   Genes: YALI0F12639g

5. shikimate dehydrogenase (996), EC 1.1.1.25
   H+ + NADPH + 3-dehydroshikimate → NADP(+) + shikimate  (cytoplasm)
   Genes: YALI0F12639g

6. prephenate dehydrogenase (NADP) (939), EC 1.3.1.13
   NADP(+) + prephenate → NADPH + CO2 + 3-(4-hydroxyphenyl)pyruvate  (cytoplasm)
   Genes: YALI0F17644g

7. tyrosine transaminase (1063), EC 2.6.1.5
   L-glutamate + 3-(4-hydroxyphenyl)pyruvate ⇌ 2-oxoglutarate + L-tyrosine  (cytoplasm)
   Genes: YALI0E20977g

8. phenylalanine transaminase (851), EC 2.6.1.5
   2-oxoglutarate + L-phenylalanine ⇌ L-glutamate + keto-phenylpyruvate  (cytoplasm)
   Genes: YALI0E20977g

9. phenylalanine transaminase (2117)
   pyruvate + L-phenylalanine ⇌ L-alanine + keto-phenylpyruvate  (cytoplasm)
   Genes: YALI0C05258g

10. tyrosine transaminase (2119)
   L-alanine + 3-(4-hydroxyphenyl)pyruvate ⇌ pyruvate + L-tyrosine  (cytoplasm)
   Genes: YALI0C05258g

11. tryptophan transaminase (2118)
   L-tryptophan + keto-phenylpyruvate → L-phenylalanine + indole-3-pyruvate  (cytoplasm)
   Genes: YALI0C05258g

12. 4-hydroxyphenylpyruvate dioxygenase (yli0035), EC 1.13.11.27
   oxygen + 3-(4-hydroxyphenyl)pyruvate → CO2 + homogentisate  (cytoplasm)
   Genes: YALI0B21846g

13. homogentisate 1,2-dioxygenase (yli0036), EC 1.13.11.5
   oxygen + homogentisate → H+ + 4-maleyl-acetoacetate  (cytoplasm)

14. maleylacetoacetate isomerase (yli0037), EC 5.2.1.2
   4-maleyl-acetoacetate ⇌ 4-fumaryl-acetoacetate  (cytoplasm)

15. fumarylacetoacetase (yli0038), EC 3.7.1.2
   H2O + 4-fumaryl-acetoacetate → H+ + fumarate + acetoacetate  (cytoplasm)

16. shikimate kinase (997), EC 2.7.1.71
   ATP + shikimate → H+ + 3-phosphoshikimic acid + ADP  (cytoplasm)
   Genes: YALI0F12639g

17. 3-phosphoshikimate 1-carboxyvinyltransferase (65), EC 2.5.1.19
   phosphoenolpyruvate + 3-phosphoshikimic acid → phosphate + 5-O-(1-carboxyvinyl)-3-phosphoshikimic acid  (cytoplasm)
   Genes: YALI0F12639g

18. chorismate synthase (279), EC 4.2.3.5
   5-O-(1-carboxyvinyl)-3-phosphoshikimic acid → phosphate + chorismate  (cytoplasm)
   Genes: YALI0D17930g

19. anthranilate synthase (203), EC 4.1.3.27
   chorismate + L-glutamine → pyruvate + H+ + L-glutamate + anthranilate  (cytoplasm)
   Genes: YALI0E14751g and YALI0D11110g

20. anthranilate phosphoribosyltransferase (202), EC 2.4.2.18
   PRPP + anthranilate → diphosphate + N-(5-phospho-beta-D-ribosyl)anthranilate  (cytoplasm)
   Genes: YALI0D27170g

21. phosphoribosylanthranilate isomerase (913), EC 5.3.1.24
   N-(5-phospho-beta-D-ribosyl)anthranilate → 1-(2-carboxyphenylamino)-1-deoxy-D-ribulose 5-phosphate  (cytoplasm)
   Genes: YALI0B07667g

22. indole-3-glycerol-phosphate synthase (566), EC 4.1.1.48
   H+ + 1-(2-carboxyphenylamino)-1-deoxy-D-ribulose 5-phosphate → H2O + CO2 + 1-C-(indol-3-yl)glycerol 3-phosphate  (cytoplasm)
   Genes: YALI0D11110g

23. tryptophan synthase (indoleglycerol phosphate) (1055), EC 4.2.1.20
   L-serine + 1-C-(indol-3-yl)glycerol 3-phosphate → H2O + glyceraldehyde 3-phosphate + L-tryptophan  (cytoplasm)
   Genes: YALI0F24893g

24. chorismate mutase (278), EC 5.4.99.5
   chorismate → prephenate  (cytoplasm)
   Genes: YALI0E17479g

25. prephenate dehydratase (938), EC 4.2.1.51
   H+ + prephenate → H2O + CO2 + keto-phenylpyruvate  (cytoplasm)
   Genes: YALI0B17336g

26. tyrosine transaminase (1065), EC 2.6.1.5
   L-glutamate + 3-(4-hydroxyphenyl)pyruvate → 2-oxoglutarate + L-tyrosine  (peroxisome)
   Genes: YALI0B02178g or YALI0F29337g

Genes: YALI0B20020g, YALI0C06952g, YALI0F12639g, YALI0D27170g, YALI0E14751g, YALI0D11110g, YALI0E17479g, YALI0D17930g, YALI0E20977g, YALI0B07667g, YALI0B17336g, YALI0F17644g, YALI0F24893g, YALI0B02178g, YALI0F29337g, YALI0C05258g, YALI0B21846g